AGORA2 Streptococcus pneumoniae GA43257: Thiamine metabolism
Organism: Streptococcus pneumoniae GA43257
9 reactions and 12 genes.

1. tRNA uracil 4-sulfurtransferase
   Adenylyl-[ThiS protein] + S-sulfanylcysteine-[IscS protein] + NADPH <=> AMP + HS-[IscS protein] + NADP+ + Thiocarboxy-[ThiS protein]  (cytosol)
   Genes: 760816.3.981_15.peg

2. thiazole phosphate synthesis
   ATP + L-cysteine + 1-deoxy-D-xylulose 5-phosphate + L-tyrosine => 4-Hydroxy-benzyl alcohol + 4-Methyl-5-(2-phosphoethyl)-thiazole + L-alanine + AMP + CO2 + H2O + H+ + Diphosphate  (cytosol)
   Genes: unknown gene and CN15_RS06930 and unknown genes

3. thiamine-phosphate diphosphorylase, EC 2.5.1.3
   2-Methyl-4-amino-5-hydroxymethylpyrimidine diphosphate + 4-Methyl-5-(2-phosphoethyl)-thiazole + H+ => Diphosphate + Thiamin monophosphate  (cytosol)
   Genes: CN15_RS08835 or CN15_RS08800

4. Thiamine-phosphate diphosphorylase
   2-Methyl-4-amino-5-hydroxymethylpyrimidine diphosphate + 4-Methyl-5-[2-(phosphonooxy)ethyl]-1,3-thiazole-2-carboxylate + 2 H+ <=> CO2 + Diphosphate + Thiamin monophosphate  (cytosol)
   Genes: 760816.3.1137_5.peg or 760816.3.1144_5.peg

5. Thiamin Pyrophosphokinase (Ec 2.7.6.2)
   ATP + Thiamin => AMP + H+ + Thiamine diphosphate  (cytosol)
   Genes: CN15_RS12655

6. thiaminase, EC 3.5.99.2
   H2O + Thiamin => 4-Amino-5-hydroxymethyl-2-methylpyrimidine + 4-Methyl-5-(2-hydroxyethyl)-thiazole + H+  (cytosol)
   Genes: CN15_RS08815

7. hydroxymethylpyrimidine kinase (ATP), EC 2.7.1.49
   4-Amino-5-hydroxymethyl-2-methylpyrimidine + ATP => 4-Amino-2-methyl-5-phosphomethylpyrimidine + ADP + H+  (cytosol)
   Genes: CN15_RS08795

8. phosphomethylpyrimidine kinase, EC 2.7.4.7
   4-Amino-2-methyl-5-phosphomethylpyrimidine + ATP => 2-Methyl-4-amino-5-hydroxymethylpyrimidine diphosphate + ADP  (cytosol)
   Genes: 760816.3.1136_18.peg

9. hydroxyethylthiazole kinase, EC 2.7.1.50
   4-Methyl-5-(2-hydroxyethyl)-thiazole + ATP => 4-Methyl-5-(2-phosphoethyl)-thiazole + ADP + H+  (cytosol)
   Genes: CN15_RS08840 or CN15_RS08805